nonGapfilledEcoliModel (Tjmoutinho/CANYUNs): Aromatic Acid Breakdown
Organism: an organism or community that the file does not name
3 reactions and 13 genes.
The model file names no subsystems; reactions are grouped by the subsystem or pathway that their identifiers have in BiGG, VMH, KEGG or MetaCyc, so a group may be only a fragment of its pathway.

reaction | equation | compartment | EC | gene rule | PMID
HPA permease | 3 Hydroxyphenylacetic acid [periplasm] + H+ [periplasm] => 3 Hydroxyphenylacetic acid [cytosol] + H+ [cytosol] | several | - | fig_511145_12_peg_2178_b2101_VBIEscCol129921_2178_ | -
HPA monooxygenase | 3 Hydroxyphenylacetic acid + H+ + NADH + O2 => 3-4-Dihydroxyphenylacetate + H2O + NAD+ | cytosol | 1.14.13.3, 1.14.14.9 | fig_511145_12_peg_2180_b2103_VBIEscCol129921_2180_ and fig_511145_12_peg_2181_b2104_VBIEscCol129921_2181_ | -
Phenylacetic acid transport via outer membrane porin | Phenylacetic acid [extracellular space] <=> Phenylacetic acid [periplasm] | several | - | fig_511145_12_peg_1206_b1166_VBIEscCol129921_1206_ or fig_511145_12_peg_1439_b1377_VBIEscCol129921_1439_ or fig_511145_12_peg_1538_VBIEscCol129921_1538_ or fig_511145_12_peg_1695_b1624_VBIEscCol129921_1695_ or fig_511145_12_peg_2043_VBIEscCol129921_2043_ or fig_511145_12_peg_2304_b2215_VBIEscCol129921_2304_ or fig_511145_12_peg_243_b0241_VBIEscCol129921_0243_ or fig_511145_12_peg_407_b0394_VBIEscCol129921_0407_ or fig_511145_12_peg_576_VBIEscCol129921_0576_ or fig_511145_12_peg_961_b0929_VBIEscCol129921_0961_ | -

Genes: fig_511145_12_peg_2178_b2101_VBIEscCol129921_2178_, fig_511145_12_peg_2180_b2103_VBIEscCol129921_2180_, fig_511145_12_peg_2181_b2104_VBIEscCol129921_2181_, fig_511145_12_peg_1206_b1166_VBIEscCol129921_1206_, fig_511145_12_peg_1439_b1377_VBIEscCol129921_1439_, fig_511145_12_peg_1538_VBIEscCol129921_1538_, fig_511145_12_peg_1695_b1624_VBIEscCol129921_1695_, fig_511145_12_peg_2043_VBIEscCol129921_2043_, fig_511145_12_peg_2304_b2215_VBIEscCol129921_2304_, fig_511145_12_peg_243_b0241_VBIEscCol129921_0243_, fig_511145_12_peg_407_b0394_VBIEscCol129921_0407_, fig_511145_12_peg_576_VBIEscCol129921_0576_, fig_511145_12_peg_961_b0929_VBIEscCol129921_0961_